# RNA degradation - Acinetobacter baumannii LAC-4
KEGG pathway abal03018
Organism: Acinetobacter baumannii LAC-4 (Prokaryotes > Bacteria > other Gammaproteobacteria > Acinetobacter)
Derived from the reference map by orthology, which does not show that the pathway is active here.
Class: Genetic Information Processing > Folding, sorting and degradation

Genes:
  ABLAC_33790: dinucleoside polyphosphate hydrolase [K08311; EC 3.6.1.-]
  ABLAC_33910: ribonuclease E/G family protein [K08300; EC 3.1.26.12]
  ABLAC_12430: rhlB [K03732; EC 5.6.2.7]
  ABLAC_27690: phosphopyruvate hydratase [K01689; EC 4.2.1.11]
  ABLAC_34290: polynucleotide phosphorylase/polyadenylase [K00962; EC 2.7.7.8]
  ABLAC_04660: ribonuclease R [K12573; EC 3.1.13.1]
  ABLAC_18940: ATP-dependent DNA helicase, RecQ family [K03654; EC 5.6.2.4]
  ABLAC_31800: transcription termination factor Rho [K03628]
  ABLAC_37580: molecular chaperone DnaK [K04043]
  ABLAC_08330: chaperonin GroEL [K04077; EC 5.6.1.7]
  ABLAC_13950: hypothetical protein [K03666]
  ABLAC_26060: polyphosphate kinase 1 [K00937; EC 2.7.4.1]
  ABLAC_17590: polyphosphate kinase [K00937; EC 2.7.4.1]
  ABLAC_32020: poly(A) polymerase I (PAP) [K00970; EC 2.7.7.19]
